One subsystem of Nitrosomonas_0 (cgj-tang/MAMBO_MCMC_run), a genome-scale metabolic model of Nitrosomonas europaea ATCC 19718: 23 reactions and 31 genes.
The model file names no subsystems; reactions are grouped by the subsystem or pathway that their identifiers have in BiGG, VMH, KEGG or MetaCyc, so a group may be only a fragment of its pathway.

1. ATP:L-aspartate 4-phosphotransferase, EC 2.7.2.4
   ATP + L-Aspartate ⇌ ADP + 4-Phospho-L-aspartate  (cytosol_0)
   Genes: (fig|228410.6.peg.2397) or (fig|228410.6.peg.1117)

2. L-Aspartate-4-semialdehyde:NADP+ oxidoreductase (phosphorylating), EC 1.2.1.11
   NADPH + H+ + 4-Phospho-L-aspartate → NADP + Phosphate + L-Aspartate4-semialdehyde  (cytosol_0)
   Genes: (fig|228410.6.peg.775) or (fig|228410.6.peg.775)

3. L-Homoserine:NAD+ oxidoreductase, EC 1.1.1.3
   NAD + L-Homoserine ⇌ NADH + H+ + L-Aspartate4-semialdehyde  (cytosol_0)
   Genes: (fig|228410.6.peg.2650) or (fig|228410.6.peg.2650)

4. L-Homoserine:NADP+ oxidoreductase, EC 1.1.1.3
   NADP + L-Homoserine ⇌ NADPH + H+ + L-Aspartate4-semialdehyde  (cytosol_0)
   Genes: (fig|228410.6.peg.2650) or (fig|228410.6.peg.2650)

5. ATP:(R)-glycerate 3-phosphotransferase, EC 2.7.1.31
   ATP + Glycerate ⇌ ADP + H+ + 3-Phosphoglycerate  (cytosol_0)
   Genes: fig|228410.6.peg.2758

6. 3-Phospho-D-glycerate:NAD+ 2-oxidoreductase, EC 1.1.1.95
   NAD + 3-Phosphoglycerate ⇌ NADH + H+ + 3-Phosphonooxypyruvate  (cytosol_0)
   Genes: (fig|228410.6.peg.1891) or (fig|228410.6.peg.372)

7. 3-Phosphoserine:2-oxoglutarate aminotransferase, EC 2.6.1.52
   2-Oxoglutarate + phosphoserine ⇌ L-Glutamate + 3-Phosphonooxypyruvate  (cytosol_0)
   Genes: fig|228410.6.peg.371

8. glycine oxygen oxidoreductase deaminating, EC 1.4.3.19, 1.4.3.2, 1.4.3.3
   H2O + O2 + Glycine → NH3 + H2O2 + Glyoxalate  (cytosol_0)
   Genes: fig|228410.6.peg.728

9. ATP:L-homoserine O-phosphotransferase, EC 2.7.1.39
   ATP + L-Homoserine ⇌ ADP + H+ + O-Phospho-L-homoserine  (cytosol_0)
   Genes: fig|228410.6.peg.1652

10. O phospho L homoserine phosphate lyase adding waterL threonine forming, EC 4.2.3.1, 4.2.99.2
   H2O + O-Phospho-L-homoserine → Phosphate + L-Threonine  (cytosol_0)
   Genes: fig|228410.6.peg.2651

11. L threonine ammonia lyase 2 oxobutanoate forming, EC 4.3.1.19
   L-Threonine → NH3 + 2-Oxobutyrate  (cytosol_0)
   Genes: fig|228410.6.peg.788

12. L-Arginine:glycine amidinotransferase, EC 2.1.4.1
   Glycine + L-Arginine ⇌ Ornithine + Glycocyamine  (cytosol_0)
   Genes: fig|228410.6.peg.2403

13. O phospho L serine phosphohydrolase, EC 3.1.3.3
   H2O + phosphoserine → Phosphate + L-Serine  (cytosol_0)
   Genes: (fig|228410.6.peg.485) or (fig|228410.6.peg.111)

14. L-serine ammonia-lyase, EC 4.2.1.13, 4.3.1.17, 4.3.1.19
   L-Serine → NH3 + Pyruvate  (cytosol_0)
   Genes: (fig|228410.6.peg.422) and (fig|228410.6.peg.422)

15. L-Serine:pyruvate aminotransferase, EC 2.6.1.51
   Pyruvate + L-Serine ⇌ L-Alanine + Hydroxypyruvate  (cytosol_0)
   Genes: (fig|228410.6.peg.37) and (fig|228410.6.peg.37)

16. D Glycerate NAD 2 oxidoreductase, EC 1.1.1.26, 1.1.1.29, 1.1.1.81
   NAD + Glycerate ⇌ NADH + H+ + Hydroxypyruvate  (cytosol_0)
   Genes: fig|228410.6.peg.115

17. 5,10-Methylenetetrahydrofolate:glycine hydroxymethyltransferase, EC 2.1.2.1
   H2O + Glycine + 5-10-Methylenetetrahydrofolate ⇌ L-Serine + Tetrahydrofolate  (cytosol_0)
   Genes: fig|228410.6.peg.1611

18. L serine hydro lyase adding 1 C indol 3 ylglycerol 3 phosphate L tryptophan and glyceraldehyde 3 phosphate forming, EC 4.2.1.20
   L-Serine + Indoleglycerol phosphate → H2O + L-Tryptophan + Glyceraldehyde3-phosphate  (cytosol_0)
   Genes: ((fig|228410.6.peg.779) and (fig|228410.6.peg.780)) or (fig|228410.6.peg.2759)

19. S aminomethyldihydrolipoylprotein 6S tetrahydrofolate aminomethyltransferase ammonia forming, EC 2.1.2.10
   Tetrahydrofolate + S-Aminomethyldihydrolipoylprotein → NH3 + 5-10-Methylenetetrahydrofolate + Dihydrolipolprotein  (cytosol_0)
   Genes: ((fig|228410.6.peg.680) and (fig|228410.6.peg.679)) or (fig|228410.6.peg.97)

20. dihydrolipoylprotein:NAD+ oxidoreductase, EC 1.8.1.4
   NAD + Dihydrolipolprotein ⇌ NADH + H+ + Lipoylprotein  (cytosol_0)
   Genes: ((fig|228410.6.peg.866) or (fig|228410.6.peg.2599)) or (unknown gene and (fig|228410.6.peg.680)) or ((fig|228410.6.peg.680) and (fig|228410.6.peg.681) and (fig|228410.6.peg.682))

21. glycine lipoylprotein oxidoreductase decarboxylating and acceptor aminomethylating, EC 1.4.4.2
   Glycine + H+ + Lipoylprotein → CO2 + S-Aminomethyldihydrolipoylprotein  (cytosol_0)
   Genes: (fig|228410.6.peg.682) or (fig|228410.6.peg.681)

22. rxn12191, EC 1.1.1.-, 1.1.1.1
   NADP + Choline ⇌ NADPH + H+ + Betaine aldehyde  (cytosol_0)
   Genes: fig|228410.6.peg.921

23. choline dehydrogenase, EC 1.1.1.1
   NAD + Choline ⇌ NADH + H+ + Betaine aldehyde  (cytosol_0)
   Genes: (fig|228410.6.peg.1380) or (fig|228410.6.peg.921)

Subsystem: Glycine, serine and threonine metabolism